Nucleotide Metabolism in an organism or community that the file does not name
Subsystem of B_fragilis_HM_711 (behzadk/ParaGEM), a genome-scale metabolic model of an organism or community that the file does not name. It holds 4 reactions and 4 genes.
The model file names no subsystems; reactions are grouped by the subsystem or pathway that their identifiers have in BiGG, VMH, KEGG or MetaCyc, so a group may be only a fragment of its pathway.

- AMP + Inorganic triphosphate ⇌ ADP + Diphosphate in the cytosol. Adenylate kinase (Inorganic triphosphate) (EC 2.7.4.3), encoded by EIY95458_1.
- CMP + H+ + H2O → Ammonium + UMP in the cytosol. CMP deaminase (EC 3.5.4.12), encoded by EIY95606_1.
- ATP + Ammonium + UTP → ADP + CTP + 2 H+ + Phosphate in the cytosol. CTP synthase  NH3 (EC 6.3.4.2), encoded by EIY89813_1.
- H+ + H2O + 5-Methylcytosine ⇌ Ammonium + Thymine in the cytosol. 5-Methylcytosine aminohydrolase (EC 3.5.4.1), encoded by EIY94347_1.

Genes: EIY95458_1, EIY95606_1, EIY89813_1, EIY94347_1